Pathway: Glycine, serine and threonine metabolism - Escherichia coli O8 IAI1 (commensal)
KEGG pathway ecr00260
Organism: Escherichia coli O8 IAI1 (commensal) (Prokaryotes > Bacteria > Enterobacteria > Escherichia)
The steps and any description are KEGG's general ones. This genome's genes are matched to them by orthology.
Class: Metabolism > Amino acid metabolism

Threonine biosynthesis, aspartate => homoserine => threonine (module M00018, complete in this genome)
(1) L-Aspartate => 4-Phospho-L-aspartate. ATP + L-Aspartate <=> ADP + 4-Phospho-L-aspartate (R00480, EC 2.7.2.4). Catalysed by aspartate kinase: lysC (ECIAI1_4249); bifunctional aspartokinase / homoserine dehydrogenase 1: thrA (ECIAI1_0002); bifunctional aspartokinase / homoserine dehydrogenase 2: metL (ECIAI1_4149).
(2) 4-Phospho-L-aspartate => L-Aspartate 4-semialdehyde. L-Aspartate 4-semialdehyde + Orthophosphate + NADP+ <=> 4-Phospho-L-aspartate + NADPH + H+ (R02291, EC 1.2.1.11). Catalysed by aspartate-semialdehyde dehydrogenase: asd (ECIAI1_3579).
(3) L-Aspartate 4-semialdehyde <=> L-Homoserine. L-Homoserine + NAD+ <=> L-Aspartate 4-semialdehyde + NADH + H+ (R01773, EC 1.1.1.3). Catalysed by bifunctional aspartokinase / homoserine dehydrogenase 1: thrA; bifunctional aspartokinase / homoserine dehydrogenase 2: metL. Alternatively: L-Homoserine + NADP+ <=> L-Aspartate 4-semialdehyde + NADPH + H+ (R01775, EC 1.1.1.3). Catalysed by bifunctional aspartokinase / homoserine dehydrogenase 1: thrA; bifunctional aspartokinase / homoserine dehydrogenase 2: metL.
(4) L-Homoserine => O-Phospho-L-homoserine. ATP + L-Homoserine <=> ADP + O-Phospho-L-homoserine (R01771, EC 2.7.1.39). Catalysed by homoserine kinase: thrB (ECIAI1_0003).
(5) O-Phospho-L-homoserine => L-Threonine. O-Phospho-L-homoserine + H2O <=> L-Threonine + Orthophosphate (R01466, EC 4.2.3.1). Catalysed by threonine synthase: thrC (ECIAI1_0004).

Serine biosynthesis, glycerate-3P => serine (module M00020, complete in this genome)
(1) 3-Phospho-D-glycerate <=> 3-Phosphonooxypyruvate. 3-Phospho-D-glycerate + NAD+ <=> 3-Phosphonooxypyruvate + NADH + H+ (R01513, EC 1.1.1.95). Catalysed by D-3-phosphoglycerate dehydrogenase / 2-oxoglutarate reductase: serA (ECIAI1_3032).
(2) 3-Phosphonooxypyruvate <=> O-Phospho-L-serine. O-Phospho-L-serine + 2-Oxoglutarate <=> 3-Phosphonooxypyruvate + L-Glutamate (R04173, EC 2.6.1.52). Catalysed by phosphoserine aminotransferase: serC (ECIAI1_0947).
(3) O-Phospho-L-serine => L-Serine. O-Phospho-L-serine + H2O <=> L-Serine + Orthophosphate (R00582, EC 3.1.3.3). Catalysed by phosphoserine phosphatase: serB (ECIAI1_4611).

Betaine biosynthesis, choline => betaine (module M00555, complete in this genome)
(1) Choline => Betaine aldehyde. Choline + Acceptor <=> Betaine aldehyde + Reduced acceptor (R01025, EC 1.1.99.1). Catalysed by choline dehydrogenase: betA (ECIAI1_0308).
(2) Betaine aldehyde => Betaine. Betaine aldehyde + NAD+ + H2O <=> Betaine + NADH + 2 H+ (R02565, EC 1.2.1.8). Catalysed by betaine-aldehyde dehydrogenase: betB (ECIAI1_0309). Alternatively: Betaine aldehyde + NADP+ + H2O <=> Betaine + NADPH + 2 H+ (R02566, EC 1.2.1.8). Catalysed by betaine-aldehyde dehydrogenase: betB.

Glycine cleavage system (module M00621, complete in this genome)
(1) Glycine + Lipoylprotein <=> [Protein]-S8-aminomethyldihydrolipoyllysine + CO2 (R03425, EC 1.4.4.2). Catalysed by glycine cleavage system P protein (glycine dehydrogenase): gcvP (ECIAI1_3022).
(2) [Protein]-S8-aminomethyldihydrolipoyllysine + Tetrahydrofolate <=> Dihydrolipoylprotein + 5,10-Methylenetetrahydrofolate + Ammonia (R04125, EC 2.1.2.10). Catalysed by glycine cleavage system T protein (aminomethyltransferase): gcvT (ECIAI1_3024).
(3) Dihydrolipoylprotein => Lipoylprotein. Dihydrolipoylprotein + NAD+ <=> Lipoylprotein + NADH + H+ (R03815, EC 1.8.1.4). Catalysed by dihydrolipoyl dehydrogenase: lpd (ECIAI1_0114).
(4) From the substrate of step 2: Glycine + Tetrahydrofolate => Ammonia + 5,10-Methylenetetrahydrofolate. Glycine + Tetrahydrofolate + NAD+ <=> 5,10-Methylenetetrahydrofolate + Ammonia + CO2 + NADH + H+ (R01221, EC 1.4.1.27). Catalysed by glycine cleavage system P protein (glycine dehydrogenase): gcvP; dihydrolipoyl dehydrogenase: lpd; glycine cleavage system T protein (aminomethyltransferase): gcvT; glycine cleavage system H protein: gcvH (ECIAI1_3023).

Further reactions
Glycine <=> L-Serine. 5,10-Methylenetetrahydrofolate + Glycine + H2O <=> Tetrahydrofolate + L-Serine (R00945, EC 2.1.2.1). Catalysed by glycine hydroxymethyltransferase: glyA (ECIAI1_2604).
L-Serine => Pyruvate. L-Serine <=> Pyruvate + Ammonia (R00220, EC 4.3.1.17, 4.3.1.19). Catalysed by L-serine dehydratase: sdaA (ECIAI1_1883), sdaB (ECIAI1_2907), tdcG (ECIAI1_3261); threonine dehydratase: tdcB (ECIAI1_3266), ilvA (ECIAI1_3959).
L-Threonine <=> Glycine. L-Threonine <=> Glycine + Acetaldehyde (R00751, EC 4.1.2.48). Catalysed by threonine aldolase: ltaE (ECIAI1_0910).
Glycine <=> L-2-Amino-3-oxobutanoic acid. Acetyl-CoA + Glycine <=> CoA + L-2-Amino-3-oxobutanoic acid (R00371, EC 2.3.1.29). Catalysed by glycine C-acetyltransferase: kbl (ECIAI1_3790).
Aminoacetone => Methylglyoxal. Aminoacetone + H2O + Oxygen <=> Methylglyoxal + Ammonia + Hydrogen peroxide (R02529, EC 1.4.3.21). Catalysed by primary-amine oxidase: tynA (ECIAI1_1386).
Glycine <=> L-Allothreonine. L-Allothreonine <=> Glycine + Acetaldehyde (R06171, EC 4.1.2.48). Catalysed by threonine aldolase: ltaE.
L-Allothreonine => L-2-Amino-3-oxobutanoic acid. L-Allothreonine + NADP+ <=> L-2-Amino-3-oxobutanoic acid + NADPH + H+ (R10851, EC 1.1.1.381). Catalysed by 3-hydroxy acid dehydrogenase / malonic semialdehyde reductase: ydfG (ECIAI1_1558).
L-Threonine => 2-Oxobutanoate. L-Threonine <=> 2-Oxobutanoate + Ammonia (R00996, EC 4.3.1.19). Catalysed by threonine dehydratase: tdcB, ilvA.
L-Threonine => L-2-Amino-3-oxobutanoic acid. L-Threonine + NAD+ <=> L-2-Amino-3-oxobutanoic acid + NADH + H+ (R01465, EC 1.1.1.103). Catalysed by threonine 3-dehydrogenase: tdh (ECIAI1_3789).
L-Serine <=> D-Serine (R00589, EC 5.1.1.10). Catalysed by amino-acid racemase: ygeA (ECIAI1_2950).
D-Serine <=> Pyruvate. D-Serine <=> Pyruvate + Ammonia (R00221, EC 4.3.1.18). Catalysed by D-serine dehydratase: dsdA (ECIAI1_2431).
L-Serine => Phosphatidylserine. CDP-diacylglycerol + L-Serine <=> CMP + Phosphatidylserine (R01800, EC 2.7.8.8). Catalysed by CDP-diacylglycerol---serine O-phosphatidyltransferase: pssA (ECIAI1_2703).
L-Serine => L-Tryptophan. L-Serine + Indoleglycerol phosphate <=> L-Tryptophan + D-Glyceraldehyde 3-phosphate + H2O (R02722, EC 4.2.1.20). Catalysed by tryptophan synthase alpha chain: trpA (ECIAI1_1280); tryptophan synthase beta chain: trpB (ECIAI1_1281).
D-Glycerate <=> Hydroxypyruvate. D-Glycerate + NAD+ <=> Hydroxypyruvate + NADH + H+ (R01388, EC 1.1.1.81). Catalysed by glyoxylate/hydroxypyruvate/2-ketogluconate reductase: tiaE (ECIAI1_3718); glyoxylate/hydroxypyruvate reductase: ycdW (ECIAI1_1067).
D-Glycerate <=> Hydroxypyruvate. D-Glycerate + NADP+ <=> Hydroxypyruvate + NADPH + H+ (R01392, EC 1.1.1.79, 1.1.1.81). Catalysed by glyoxylate/hydroxypyruvate/2-ketogluconate reductase: tiaE; glyoxylate/hydroxypyruvate reductase: ycdW.
D-Glycerate => 2-Phospho-D-glycerate. D-Glycerate + ATP <=> 2-Phospho-D-glycerate + ADP (R08572, EC 2.7.1.165). Catalysed by glycerate 2-kinase: garK (ECIAI1_3272), glxK (ECIAI1_0516).
2-Phospho-D-glycerate <=> 3-Phospho-D-glycerate (R01518, EC 5.4.2.11, 5.4.2.12). Catalysed by 2,3-bisphosphoglycerate-dependent phosphoglycerate mutase: gpmA (ECIAI1_0723); 2,3-bisphosphoglycerate-independent phosphoglycerate mutase: gpmI (ECIAI1_3785); 2,3-bisphosphoglycerate-dependent phosphoglycerate mutase: ytjC (ECIAI1_4620).

Modules complete in this genome
Serine biosynthesis, glycerate-3P => serine (M00020)
Threonine biosynthesis, aspartate => homoserine => threonine (M00018)
Betaine biosynthesis, choline => betaine (M00555)
Glycine cleavage system (M00621)
